Glycolysis/gluconeogenesis in Enterococcus faecium 841V03
Subsystem of AGORA2 Enterococcus faecium 841V03, a genome-scale metabolic model of Enterococcus faecium 841V03, version 2.01. It holds 29 reactions and 37 genes.

reaction | equation | compartment | EC | gene rule | PMID
6-phospho-beta-glucosidase | H2O + Salicin 6-phosphate → 2-(Hydroxymethyl)phenol + D-Glucose 6-phosphate | cytosol | 3.2.1.86 | SEU_RS07820 or SEU_RS07475 or SEU_RS07480 or SEU_RS15725 | -
alpha-D-Glucose 6-phosphate ketol-isomerase | D-Glucose 6-phosphate ⇌ beta-D-glucose 6-phosphate | cytosol | 5.3.1.9 | SEU_RS08205 | -
beta-D-Glucose 6-phosphate ketol-isomerase | beta-D-glucose 6-phosphate ⇌ D-Fructose 6-phosphate | cytosol | 5.3.1.9 | SEU_RS08205 | -
Phosphofructokinase | ATP + D-Fructose 6-phosphate → ADP + D-Fructose 1,6-bisphosphate + H+ | cytosol | 2.7.1.11 | 1157425.3.2235_22.peg | -
Fructose-Bisphosphate Aldolase | D-Fructose 1,6-bisphosphate ⇌ Dihydroxyacetone phosphate + Glyceraldehyde 3-phosphate | cytosol | 4.1.2.13 | 1157425.3.2076_4.peg or 1157425.3.2458_5.peg or 1157425.3.342_5.peg | -
Triose-Phosphate Isomerase | Dihydroxyacetone phosphate ⇌ Glyceraldehyde 3-phosphate | cytosol | 5.3.1.1 | 1157425.3.1087_45.peg | -
Glyceraldehyde-3-Phosphate Dehydrogenase | Glyceraldehyde 3-phosphate + NAD+ + phosphate ⇌ 3-Phospho-D-glyceroyl phosphate + H+ + NADH | cytosol | 1.2.1.12, 1.2.1.59 | 1157425.3.1085_11.peg or 1157425.3.1808_11.peg | -
Phosphoglycerate Kinase | 3-Phospho-D-glycerate + ATP ⇌ 3-Phospho-D-glyceroyl phosphate + ADP | cytosol | 2.7.2.3 | 1157425.3.1086_30.peg | -
Fructose-Bisphosphatase | D-Fructose 1,6-bisphosphate + H2O → D-Fructose 6-phosphate + phosphate | cytosol | 3.1.3.11 | 1157425.3.1055_9.peg | -
Glucose-6-Phosphate Isomerase | D-Glucose 6-phosphate ⇌ D-Fructose 6-phosphate | cytosol | 5.3.1.9 | 1157425.3.1307_27.peg | -
phosphoglucomutase | beta D-Glucose 1-phosphate ⇌ beta-D-glucose 6-phosphate | cytosol | 5.4.2.2 | SEU_RS06485 or SEU_RS13840 or SEU_RS05130 or SEU_RS14485 | -
Phosphoglucomutase | D-Glucose 1-phosphate ⇌ D-Glucose 6-phosphate | cytosol | 5.4.2.2, 5.4.2.5, 5.4.2.8 | SEU_RS07490 | -
Salicin 6 phosphate glucohydrolase | H2O + Salicin 6-phosphate → 2-(Hydroxymethyl)phenol + beta-D-glucose 6-phosphate | cytosol | 3.2.1.86 | SEU_RS07480 or SEU_RS15725 or SEU_RS07820 or SEU_RS07475 | -
Arbutin 6-phosphate glucohydrolase | Arbutin 6-phosphate + H2O → D-Glucose 6-phosphate + Hydroquinone | cytosol | 3.2.1.86 | SEU_RS07480 or SEU_RS15725 or SEU_RS07820 or SEU_RS07475 | -
Arbutin 6-phosphate glucohydrolase | Arbutin 6-phosphate + H2O → beta-D-glucose 6-phosphate + Hydroquinone | cytosol | 3.2.1.86 | SEU_RS07820 or SEU_RS07475 or SEU_RS15725 or SEU_RS07480 | -
Acetyl Coenzyme A Synthetase | Acetate + ATP + CoA → Acetyl-CoA + AMP + Diphosphate | cytosol | 6.2.1.1 | - | -
pyruvate dehydrogenase (dihydrolipoamide) reversible | S-Acetyldihydrolipoamide + CoA ⇌ Acetyl-CoA + dihydrolipoamide | cytosol | 2.3.1.12 | SEU_RS10880 | -
pyruvate dehydrogenase (dihydrolipoamide dehydrogenase) | dihydrolipoamide + NAD+ → H+ + lipoamide + NADH | cytosol | 1.8.1.4 | SEU_RS10875 or SEU_RS05995 | -
alcohol dehydrogenase (ethanol) | Ethanol + NAD+ ⇌ Acetaldehyde + H+ + NADH | cytosol | 1.1.1.1, 1.1.1.71 | SEU_RS04320 | -
6-phospho-beta-glucosidase | 6-Phospho-beta-D-glucosyl-(1,4)-D-glucose + H2O → D-Glucose 6-phosphate + D-glucose | cytosol | 3.2.1.86 | SEU_RS07820 or SEU_RS07475 or SEU_RS07480 or SEU_RS15725 | -
aldose 1-epimerase (glucose), reversible | beta D-glucose ⇌ D-glucose | cytosol | 5.1.3.3 | SEU_RS05890 or SEU_RS05125 or SEU_RS05280 | -
Hexokinase (D-Glucose:ATP) | ATP + D-glucose → ADP + D-Glucose 6-phosphate + H+ | cytosol | 2.7.1.1, 2.7.1.2 | SEU_RS08580 | -
Enolase | D-Glycerate 2-phosphate ⇌ H2O + Phosphoenolpyruvate | cytosol | 4.2.1.11 | 1157425.3.1088_3.peg | -
Pyruvate Kinase | ADP + H+ + Phosphoenolpyruvate → ATP + Pyruvate | cytosol | 2.7.1.40 | 1157425.3.2234_36.peg | -
L-Lactate Dehydrogenase | L-lactate + NAD+ ⇌ H+ + NADH + Pyruvate | cytosol | 1.1.1.27 | SEU_RS14010 or SEU_RS10150 | -
fructose-1-phosphate kinase | ATP + D-Fructose 1-phosphate → ADP + D-Fructose 1,6-bisphosphate + H+ | cytosol | 2.7.1.56 | unknown gene and SEU_RS09020 | -
ATPD-glucose 6-phosphotransferase | ATP + beta D-glucose → ADP + beta-D-glucose 6-phosphate + H+ | cytosol | 2.7.1.1 | SEU_RS08580 | -
Phosphofructokinase | ATP + D-Tagatose 6-phosphate → ADP + H+ + D-Tagatose 1,6-biphosphate | cytosol | 2.7.1.11 | (SEU_RS09020 and unknown gene) or SEU_RS12650 | -
Phosphoglycerate Mutase | D-Glycerate 2-phosphate ⇌ 3-Phospho-D-glycerate | cytosol | 5.4.2.1, 5.4.2.11, 5.4.2.12 | 1157425.3.1520_33.peg or 1157425.3.59_33.peg or 1157425.3.965_33.peg | -

Genes: SEU_RS07820, SEU_RS07475, SEU_RS07480, SEU_RS15725, SEU_RS04320, 1157425.3.1088_3.peg, 1157425.3.2076_4.peg, 1157425.3.2458_5.peg, 1157425.3.342_5.peg, 1157425.3.1055_9.peg, SEU_RS09020, SEU_RS08205, SEU_RS05890, SEU_RS05125, SEU_RS05280, 1157425.3.1085_11.peg, 1157425.3.1808_11.peg, SEU_RS08580, SEU_RS14010, SEU_RS10150, SEU_RS10880, SEU_RS10875, SEU_RS05995, 1157425.3.2235_22.peg, SEU_RS12650, 1157425.3.1307_27.peg, 1157425.3.1086_30.peg, 1157425.3.1520_33.peg, 1157425.3.59_33.peg, 1157425.3.965_33.peg, SEU_RS07490, SEU_RS06485, SEU_RS13840, SEU_RS05130, SEU_RS14485, 1157425.3.2234_36.peg, 1157425.3.1087_45.peg